AGORA2 Escherichia coli P0299438 9: Fatty acid synthesis
Organism: Escherichia coli P0299438 9
127 reactions and 10 genes.

- 2-methylpropionyl-ACP,isobutyryl-ACP + H+ + Malonyl-[acyl-carrier protein] -> 4-methyl-3-oxo-pentanoyl-ACP + acyl carrier protein + CO2 in the cytosol. 2-methylpropionyl-ACPmalonyl-[acyl-carrier-protein] C-acyltransferase (decarboxylating) (EC 2.3.1.41), encoded by ECP02994389_RS06300 and ECP02994389_RS06320. MetaNetX MNXR47568.
- 4-methyl-3-oxo-pentanoyl-ACP + H+ + NADPH <-> 4-methyl-3-hydroxy-pentanoyl-ACP + NADP+ in the cytosol. 4-methyl-3-oxo-pentanoyl-ACPNADP+ oxidoreductase (EC 1.1.1.100), encoded by ECP02994389_RS22580 or ECP02994389_RS06310. MetaNetX MNXR27684.
- 3-methylbutanoyl-ACP,isovaleryl-ACP + H+ + Malonyl-[acyl-carrier protein] -> 5-methyl-3-oxo-hexanoyl-ACP + acyl carrier protein + CO2 in the cytosol. 3-methylbutanoyl-ACPmalonyl-[acyl-carrier-protein] C-acyltransferase (decarboxylating) (EC 2.3.1.41), encoded by ECP02994389_RS06300 and ECP02994389_RS06320. MetaNetX MNXR47561.
- 5-methyl-3-oxo-hexanoyl-ACP + H+ + NADPH <-> 5-methyl-3-hydroxy-hexanoyl-ACP + NADP+ in the cytosol. 5-methyl-3-oxo-hexanoyl-ACPNADP+ oxidoreductase (EC 1.1.1.100), encoded by ECP02994389_RS22580 or ECP02994389_RS06310. MetaNetX MNXR27659.
- 5-methyl-3-hydroxy-hexanoyl-ACP -> 5-methyl-trans-hex-2-enoyl-ACP + H2O in the cytosol. 5-methyl-3-hydroxy-hexanoyl-ACP hydro-lyase (EC 4.2.1.59), no gene assigned. MetaNetX MNXR27660.
- 5-methyl-trans-hex-2-enoyl-ACP + H+ + NADH -> 5-methyl-hexanoyl-ACP + NAD+ in the cytosol. 5-methyl-trans-hex-2-enoyl-ACPNAD+ oxidoreductase (A-specific) (EC 1.3.1.9), encoded by ECP02994389_RS07605. MetaNetX MNXR27713.
- 5-methyl-hexanoyl-ACP + H+ + Malonyl-[acyl-carrier protein] -> 7-methyl-3-oxo-octanoyl-ACP + acyl carrier protein + CO2 in the cytosol. 5-methyl-hexanoyl-ACPmalonyl-[acyl-carrier-protein] C-acyltransferase (decarboxylating) (EC 2.3.1.41), encoded by ECP02994389_RS06320 and ECP02994389_RS06300. MetaNetX MNXR47562.
- 7-methyl-3-oxo-octanoyl-ACP + H+ + NADPH <-> 7-methyl-3-hydroxy-octanoyl-ACP + NADP+ in the cytosol. 7-methyl-3-oxo-octanoyl-ACPNADP+ oxidoreductase (EC 1.1.1.100), encoded by ECP02994389_RS22580 or ECP02994389_RS06310. MetaNetX MNXR27663.
- 7-methyl-3-hydroxy-octanoyl-ACP -> 7-methyl-trans-oct-2-enoyl-ACP + H2O in the cytosol. 7-methyl-3-hydroxy-octanoyl-ACP hydro-lyase (EC 4.2.1.59), no gene assigned. MetaNetX MNXR27664.
- 7-methyl-trans-oct-2-enoyl-ACP + H+ + NADH -> 7-methyl-octanoyl-ACP + NAD+ in the cytosol. 7-methyl-trans-oct-2-enoyl-ACPNAD+ oxidoreductase (A-specific) (EC 1.3.1.9), encoded by ECP02994389_RS07605. MetaNetX MNXR27714.
- 7-methyl-octanoyl-ACP + H+ + Malonyl-[acyl-carrier protein] -> 9-methyl-3-oxo-decanoyl-ACP + acyl carrier protein + CO2 in the cytosol. 7-methyl-octanoyl-ACPmalonyl-[acyl-carrier-protein] C-acyltransferase (decarboxylating) (EC 2.3.1.41), encoded by ECP02994389_RS06300 and ECP02994389_RS06320. MetaNetX MNXR47563.
- 9-methyl-3-oxo-decanoyl-ACP + H+ + NADPH <-> 9-methyl-3-hydroxy-decanoyl-ACP + NADP+ in the cytosol. 9-methyl-3-oxo-decanoyl-ACPNADP+ oxidoreductase (EC 1.1.1.100), encoded by ECP02994389_RS06310 or ECP02994389_RS22580. MetaNetX MNXR27667.
- 9-methyl-3-hydroxy-decanoyl-ACP -> 9-methyl-trans-dec-2-enoyl-ACP + H2O in the cytosol. 9-methyl-3-hydroxy-decanoyl-ACP hydro-lyase (EC 4.2.1.59), no gene assigned. MetaNetX MNXR27668.
- 9-methyl-trans-dec-2-enoyl-ACP + H+ + NADH -> 9-methyl-decanoyl-ACP + NAD+ in the cytosol. 9-methyl-trans-dec-2-enoyl-ACPNAD+ oxidoreductase (A-specific) (EC 1.3.1.9), encoded by ECP02994389_RS07605. MetaNetX MNXR27715.
- 9-methyl-decanoyl-ACP + H+ + Malonyl-[acyl-carrier protein] -> 11-methyl-3-oxo-dodecanoyl-ACP + acyl carrier protein + CO2 in the cytosol. 9-methyl-decanoyl-ACPmalonyl-[acyl-carrier-protein] C-acyltransferase (decarboxylating) (EC 2.3.1.41), encoded by ECP02994389_RS06320 and ECP02994389_RS06300. MetaNetX MNXR47564.
- 11-methyl-3-oxo-dodecanoyl-ACP + H+ + NADPH <-> 11-methyl-3-hydroxy-dodecanoyl-ACP + NADP+ in the cytosol. 11-methyl-3-oxo-dodecanoyl-ACPNADP+ oxidoreductase (EC 1.1.1.100), encoded by ECP02994389_RS06310 or ECP02994389_RS22580. MetaNetX MNXR27671.
- 11-methyl-3-hydroxy-dodecanoyl-ACP -> 11-methyl-trans-dodec-2-enoyl-ACP + H2O in the cytosol. 11-methyl-3-hydroxy-dodecanoyl-ACP hydro-lyase (EC 4.2.1.59), no gene assigned. MetaNetX MNXR27672.
- 11-methyl-trans-dodec-2-enoyl-ACP + H+ + NADH -> 11-methyl-dodecanoyl-ACP + NAD+ in the cytosol. 11-methyl-trans-dodec-2-enoyl-ACPNAD+ oxidoreductase (A-specific) (EC 1.3.1.9), encoded by ECP02994389_RS07605. MetaNetX MNXR27716.
- 11-methyl-dodecanoyl-ACP + H+ + Malonyl-[acyl-carrier protein] -> 13-methyl-3-oxo-tetra-decanoyl-ACP + acyl carrier protein + CO2 in the cytosol. 11-methyl-dodecanoyl-ACPmalonyl-[acyl-carrier-protein] C-acyltransferase (decarboxylating) (EC 2.3.1.41), encoded by ECP02994389_RS06320 and ECP02994389_RS06300. MetaNetX MNXR47565.
- 13-methyl-3-oxo-tetra-decanoyl-ACP + H+ + NADPH <-> 13-methyl-3-hydroxy-tetra-decanoyl-ACP + NADP+ in the cytosol. 13-methyl-3-oxo-tetra-decanoyl-ACPNADP+ oxidoreductase (EC 1.1.1.100), encoded by ECP02994389_RS06310 or ECP02994389_RS22580. MetaNetX MNXR27675.
- 13-methyl-3-hydroxy-tetra-decanoyl-ACP -> 13-methyl-trans-tetra-dec-2-enoyl-ACP + H2O in the cytosol. 13-methyl-3-hydroxy-tetra-decanoyl-ACP hydro-lyase (EC 4.2.1.59), no gene assigned. MetaNetX MNXR27676.
- 13-methyl-trans-tetra-dec-2-enoyl-ACP + H+ + NADH -> 13-methyl-tetra-decanoyl-ACP + NAD+ in the cytosol. 13-methyl-trans-tetra-dec-2-enoyl-ACPNAD+ oxidoreductase (A-specific) (EC 1.3.1.9), encoded by ECP02994389_RS07605. MetaNetX MNXR27717.
- 13-methyl-tetra-decanoyl-ACP + H+ + Malonyl-[acyl-carrier protein] -> 15-methyl-3-oxo-hexa-decanoyl-ACP + acyl carrier protein + CO2 in the cytosol. 13-methyl-tetra-decanoyl-ACPmalonyl-[acyl-carrier-protein] C-acyltransferase (decarboxylating) (EC 2.3.1.41), encoded by ECP02994389_RS06320 and ECP02994389_RS06300. MetaNetX MNXR47566.
- 15-methyl-3-oxo-hexa-decanoyl-ACP + H+ + NADPH <-> 15-methyl-3-hydroxy-hexa-decanoyl-ACP + NADP+ in the cytosol. 15-methyl-3-oxo-hexa-decanoyl-ACPNADP+ oxidoreductase (EC 1.1.1.100), encoded by ECP02994389_RS06310 or ECP02994389_RS22580. MetaNetX MNXR27679.
- 15-methyl-3-hydroxy-hexa-decanoyl-ACP -> 15-methyl-trans-hexa-dec-2-enoyl-ACP + H2O in the cytosol. 15-methyl-3-hydroxy-hexa-decanoyl-ACP hydro-lyase (EC 4.2.1.59), no gene assigned. MetaNetX MNXR27680.
- 15-methyl-trans-hexa-dec-2-enoyl-ACP + H+ + NADH -> 15-methyl-hexa-decanoyl-ACP + NAD+ in the cytosol. 15-methyl-trans-hexa-dec-2-enoyl-ACPNAD+ oxidoreductase (A-specific) (EC 1.3.1.9), encoded by ECP02994389_RS07605. MetaNetX MNXR27718.
- 2-methylbutanoyl-ACP,2-methylbutyryl-ACP + H+ + Malonyl-[acyl-carrier protein] -> 4-methyl-3-oxo-hexanoyl-ACP + acyl carrier protein + CO2 in the cytosol. 4-methyl-3-oxo-hexanoyl-ACPmalonyl-[acyl-carrier-protein] C-acyltransferase (decarboxylating) (EC 2.3.1.41), encoded by ECP02994389_RS06320 and ECP02994389_RS06300. MetaNetX MNXR47554.
- 4-methyl-3-oxo-hexanoyl-ACP + H+ + NADPH <-> 4-methyl-3-hydroxy-hexanoyl-ACP + NADP+ in the cytosol. 4-methyl-3-oxo-hexanoyl-ACPNADP+ oxidoreductase (EC 1.1.1.100), encoded by ECP02994389_RS06310 or ECP02994389_RS22580. MetaNetX MNXR27634.
- 4-methyl-3-hydroxy-hexanoyl-ACP -> 4-methyl-trans-hex-2-enoyl-ACP + H2O in the cytosol. 4-methyl-3-hydroxy-hexanoyl-ACP hydro-lyase (EC 4.2.1.59), no gene assigned. MetaNetX MNXR27635.
- 4-methyl-trans-hex-2-enoyl-ACP + H+ + NADH -> 4-methyl-hexanoyl-ACP + NAD+ in the cytosol. 4-methyl-trans-hex-2-enoyl-ACPNAD+ oxidoreductase (A-specific) (EC 1.3.1.9), encoded by ECP02994389_RS07605. MetaNetX MNXR27707.
- 4-methyl-hexanoyl-ACP + H+ + Malonyl-[acyl-carrier protein] -> 6-methyl-3-oxo-octanoyl-ACP + acyl carrier protein + CO2 in the cytosol. 4-methyl-hexanoyl-ACPmalonyl-[acyl-carrier-protein] C-acyltransferase (decarboxylating) (EC 2.3.1.41), encoded by ECP02994389_RS06320 and ECP02994389_RS06300. MetaNetX MNXR47555.
- 6-methyl-3-oxo-octanoyl-ACP + H+ + NADPH <-> 6-methyl-3-hydroxy-octanoyl-ACP + NADP+ in the cytosol. 6-methyl-3-oxo-octanoyl-ACPNADP+ oxidoreductase (EC 1.1.1.100), encoded by ECP02994389_RS22580 or ECP02994389_RS06310. MetaNetX MNXR27638.
- 6-methyl-3-hydroxy-octanoyl-ACP -> 6-methyl-trans-oct-2-enoyl-ACP + H2O in the cytosol. 6-methyl-3-hydroxy-octanoyl-ACP hydro-lyase (EC 4.2.1.59), no gene assigned. MetaNetX MNXR27639.
- 6-methyl-trans-oct-2-enoyl-ACP + H+ + NADH -> 6-methyl-octanoyl-ACP + NAD+ in the cytosol. 6-methyl-trans-oct-2-enoyl-ACPNAD+ oxidoreductase (A-specific) (EC 1.3.1.9), encoded by ECP02994389_RS07605. MetaNetX MNXR27708.
- 6-methyl-octanoyl-ACP + H+ + Malonyl-[acyl-carrier protein] -> 8-methyl-3-oxo-decanoyl-ACP + acyl carrier protein + CO2 in the cytosol. 6-methyl-octanoyl-ACPmalonyl-[acyl-carrier-protein] C-acyltransferase (decarboxylating) (EC 2.3.1.41), encoded by ECP02994389_RS06320 and ECP02994389_RS06300. MetaNetX MNXR47556.
- 8-methyl-3-oxo-decanoyl-ACP + H+ + NADPH <-> 8-methyl-3-hydroxy-decanoyl-ACP + NADP+ in the cytosol. 8-methyl-3-oxo-decanoyl-ACPNADP+ oxidoreductase (EC 1.1.1.100), encoded by ECP02994389_RS22580 or ECP02994389_RS06310. MetaNetX MNXR27642.
- 8-methyl-3-hydroxy-decanoyl-ACP -> 8-methyl-trans-dec-2-enoyl-ACP + H2O in the cytosol. 8-methyl-3-hydroxy-decanoyl-ACP hydro-lyase (EC 4.2.1.59), no gene assigned. MetaNetX MNXR27643.
- 8-methyl-trans-dec-2-enoyl-ACP + H+ + NADH -> 8-methyl-decanoyl-ACP + NAD+ in the cytosol. 8-methyl-trans-dec-2-enoyl-ACPNAD+ oxidoreductase (A-specific) (EC 1.3.1.9), encoded by ECP02994389_RS07605. MetaNetX MNXR27709.
- 8-methyl-decanoyl-ACP + H+ + Malonyl-[acyl-carrier protein] -> 10-methyl-3-oxo-dodecanoyl-ACP + acyl carrier protein + CO2 in the cytosol. 8-methyl-decanoyl-ACPmalonyl-[acyl-carrier-protein] C-acyltransferase (decarboxylating) (EC 2.3.1.41), encoded by ECP02994389_RS06320 and ECP02994389_RS06300. MetaNetX MNXR47557.
- 10-methyl-3-oxo-dodecanoyl-ACP + H+ + NADPH <-> 10-methyl-3-hydroxy-dodecanoyl-ACP + NADP+ in the cytosol. 10-methyl-3-oxo-dodecanoyl-ACPNADP+ oxidoreductase (EC 1.1.1.100), encoded by ECP02994389_RS22580 or ECP02994389_RS06310. MetaNetX MNXR27646.
- 10-methyl-3-hydroxy-dodecanoyl-ACP -> 10-methyl-trans-dodec-2-enoyl-ACP + H2O in the cytosol. 10-methyl-3-hydroxy-dodecanoyl-ACP hydro-lyase (EC 4.2.1.59), no gene assigned. MetaNetX MNXR27647.
- 10-methyl-trans-dodec-2-enoyl-ACP + H+ + NADH -> 10-methyl-dodecanoyl-ACP + NAD+ in the cytosol. 10-methyl-trans-dodec-2-enoyl-ACPNAD+ oxidoreductase (A-specific) (EC 1.3.1.9), encoded by ECP02994389_RS07605. MetaNetX MNXR27710.
- 10-methyl-dodecanoyl-ACP + H+ + Malonyl-[acyl-carrier protein] -> 12-methyl-3-oxo-tetra-decanoyl-ACP + acyl carrier protein + CO2 in the cytosol. 10-methyl-dodecanoyl-ACPmalonyl-[acyl-carrier-protein] C-acyltransferase (decarboxylating) (EC 2.3.1.41), encoded by ECP02994389_RS06320 and ECP02994389_RS06300. MetaNetX MNXR47558.
- 12-methyl-3-oxo-tetra-decanoyl-ACP + H+ + NADPH <-> 12-methyl-3-hydroxy-tetra-decanoyl-ACP + NADP+ in the cytosol. 12-methyl-3-oxo-tetra-decanoyl-ACPNADP+ oxidoreductase (EC 1.1.1.100), encoded by ECP02994389_RS22580 or ECP02994389_RS06310. MetaNetX MNXR27650.
- 12-methyl-3-hydroxy-tetra-decanoyl-ACP -> 12-methyl-trans-tetra-dec-2-enoyl-ACP + H2O in the cytosol. 12-methyl-3-hydroxy-tetra-decanoyl-ACP hydro-lyase (EC 4.2.1.59), no gene assigned. MetaNetX MNXR27651.
- 12-methyl-trans-tetra-dec-2-enoyl-ACP + H+ + NADH -> 12-methyl-tetra-decanoyl-ACP + NAD+ in the cytosol. 12-methyl-trans-tetra-dec-2-enoyl-ACPNAD+ oxidoreductase (A-specific) (EC 1.3.1.9), encoded by ECP02994389_RS07605. MetaNetX MNXR27711.
- 12-methyl-tetra-decanoyl-ACP + H+ + Malonyl-[acyl-carrier protein] -> 14-methyl-3-oxo-hexa-decanoyl-ACP + acyl carrier protein + CO2 in the cytosol. 12-methyl-tetra-decanoyl-ACPmalonyl-[acyl-carrier-protein] C-acyltransferase (decarboxylating) (EC 2.3.1.41), encoded by ECP02994389_RS06300 and ECP02994389_RS06320. MetaNetX MNXR47559.
- 14-methyl-3-oxo-hexa-decanoyl-ACP + H+ + NADPH <-> 14-methyl-3-hydroxy-hexa-decanoyl-ACP + NADP+ in the cytosol. 14-methyl-3-oxo-hexa-decanoyl-ACPNADP+ oxidoreductase (EC 1.1.1.100), encoded by ECP02994389_RS22580 or ECP02994389_RS06310. MetaNetX MNXR27654.
- 14-methyl-3-hydroxy-hexa-decanoyl-ACP -> 14-methyl-trans-hexa-dec-2-enoyl-ACP + H2O in the cytosol. 14-methyl-3-hydroxy-hexa-decanoyl-ACP hydro-lyase (EC 4.2.1.59), no gene assigned. MetaNetX MNXR27655.
- 14-methyl-trans-hexa-dec-2-enoyl-ACP + H+ + NADH -> 14-methyl-hexa-decanoyl-ACP + NAD+ in the cytosol. 14-methyl-trans-hexa-dec-2-enoyl-ACPNAD+ oxidoreductase (A-specific) (EC 1.3.1.9), encoded by ECP02994389_RS07605. MetaNetX MNXR27712.
- 10-methyl-trans-undec-2-enoyl-ACP + H+ + NADH -> 10-methyl-undecanoyl-ACP + NAD+ in the cytosol. 10-methyl-trans-undec-2-enoyl-ACPNAD+ oxidoreductase (A-specific) (EC 1.3.1.9), encoded by ECP02994389_RS07605. MetaNetX MNXR27722.
- 10-methyl-undecanoyl-ACP + H+ + Malonyl-[acyl-carrier protein] -> 12-methyl-3-oxo-tridecanoyl-ACP + acyl carrier protein + CO2 in the cytosol. 10-methyl-undecanoyl-ACPmalonyl-[acyl-carrier-protein] C-acyltransferase (decarboxylating) (EC 2.3.1.41), encoded by ECP02994389_RS06320 and ECP02994389_RS06300. MetaNetX MNXR47572.
- 12-methyl-3-oxo-tridecanoyl-ACP + H+ + NADPH <-> 12-methyl-3-hydroxy-tridecanoyl-ACP + NADP+ in the cytosol. 12-methyl-3-oxo-tridecanoyl-ACPNADP+ oxidoreductase (EC 1.1.1.100), encoded by ECP02994389_RS06310 or ECP02994389_RS22580. MetaNetX MNXR27700.
- 12-methyl-trans-tridec-2-enoyl-ACP + H+ + NADH -> 12-methyl-tridecanoyl-ACP + NAD+ in the cytosol. 12-methyl-trans-tridec-2-enoyl-ACPNAD+ oxidoreductase (A-specific) (EC 1.3.1.9), encoded by ECP02994389_RS07605. MetaNetX MNXR27723.
- 12-methyl-tridecanoyl-ACP + H+ + Malonyl-[acyl-carrier protein] -> 14-methyl-3-oxo-pentadecanoyl-ACP + acyl carrier protein + CO2 in the cytosol. 12-methyl-tridecanoyl-ACPmalonyl-[acyl-carrier-protein] C-acyltransferase (decarboxylating) (EC 2.3.1.41), encoded by ECP02994389_RS06300 and ECP02994389_RS06320. MetaNetX MNXR47573.
- 14-methyl-3-oxo-pentadecanoyl-ACP + H+ + NADPH <-> 14-methyl-3-hydroxy-pentadecanoyl-ACP + NADP+ in the cytosol. 14-methyl-3-oxo-pentadecanoyl-ACPNADP+ oxidoreductase (EC 1.1.1.100), encoded by ECP02994389_RS22580 or ECP02994389_RS06310. MetaNetX MNXR27704.
- 14-methyl-trans-pentadec-2-enoyl-ACP + H+ + NADH -> 14-methyl-pentadecanoyl-ACP + NAD+ in the cytosol. 14-methyl-trans-pentadec-2-enoyl-ACPNAD+ oxidoreductase (A-specific) (EC 1.3.1.9), encoded by ECP02994389_RS07605. MetaNetX MNXR27724.
- 4-methyl-trans-pent-2-enoyl-ACP + H+ + NADH -> 4-methyl-pentanoyl-ACP + NAD+ in the cytosol. 4-methyl-trans-pent-2-enoyl-ACPNAD+ oxidoreductase (A-specific) (EC 1.3.1.9), encoded by ECP02994389_RS07605. MetaNetX MNXR27719.
- 4-methyl-pentanoyl-ACP + H+ + Malonyl-[acyl-carrier protein] -> 6-methyl-3-oxo-heptanoyl-ACP + acyl carrier protein + CO2 in the cytosol. 4-methyl-pentanoyl-ACPmalonyl-[acyl-carrier-protein] C-acyltransferase (decarboxylating) (EC 2.3.1.41), encoded by ECP02994389_RS06320 and ECP02994389_RS06300. MetaNetX MNXR47569.
- 6-methyl-3-oxo-heptanoyl-ACP + H+ + NADPH <-> 6-methyl-3-hydroxy-heptanoyl-ACP + NADP+ in the cytosol. 6-methyl-3-oxo-heptanoyl-ACPNADP+ oxidoreductase (EC 1.1.1.100), encoded by ECP02994389_RS06310 or ECP02994389_RS22580. MetaNetX MNXR27688.
- 6-methyl-trans-hept-2-enoyl-ACP + H+ + NADH -> 6-methyl-heptanoyl-ACP + NAD+ in the cytosol. 6-methyl-trans-hept-2-enoyl-ACPNAD+ oxidoreductase (A-specific) (EC 1.3.1.9), encoded by ECP02994389_RS07605. MetaNetX MNXR27720.
- 6-methyl-heptanoyl-ACP + H+ + Malonyl-[acyl-carrier protein] -> 8-methyl-3-oxo-nonanoyl-ACP + acyl carrier protein + CO2 in the cytosol. 6-methyl-heptanoyl-ACPmalonyl-[acyl-carrier-protein] C-acyltransferase (decarboxylating) (EC 2.3.1.41), encoded by ECP02994389_RS06320 and ECP02994389_RS06300. MetaNetX MNXR47570.
- 8-methyl-3-oxo-nonanoyl-ACP + H+ + NADPH <-> 8-methyl-3-hydroxy-nonanoyl-ACP + NADP+ in the cytosol. 8-methyl-3-oxo-nonanoyl-ACPNADP+ oxidoreductase (EC 1.1.1.100), encoded by ECP02994389_RS06310 or ECP02994389_RS22580. MetaNetX MNXR27692.
- 8-methyl-trans-non-2-enoyl-ACP + H+ + NADH -> 8-methyl-nonanoyl-ACP + NAD+ in the cytosol. 8-methyl-trans-non-2-enoyl-ACPNAD+ oxidoreductase (A-specific) (EC 1.3.1.9), encoded by ECP02994389_RS07605. MetaNetX MNXR27721.
- 8-methyl-nonanoyl-ACP + H+ + Malonyl-[acyl-carrier protein] -> 10-methyl-3-oxo-undecanoyl-ACP + acyl carrier protein + CO2 in the cytosol. 8-methyl-nonanoyl-ACPmalonyl-[acyl-carrier-protein] C-acyltransferase (decarboxylating) (EC 2.3.1.41), encoded by ECP02994389_RS06300 and ECP02994389_RS06320. MetaNetX MNXR47571.
- 10-methyl-3-oxo-undecanoyl-ACP + H+ + NADPH <-> 10-methyl-3-hydroxy-undecanoyl-ACP + NADP+ in the cytosol. 10-methyl-3-oxo-undecanoyl-ACPNADP+ oxidoreductase (EC 1.1.1.100), encoded by ECP02994389_RS22580 or ECP02994389_RS06310. MetaNetX MNXR27696.
- 2-Methylprop-2-enoyl-CoA + H2O -> (S)-3-Hydroxyisobutyryl-CoA in the cytosol. 3-hydroxyacyl-CoA dehydratase (3-hydroxyisobutyryl-CoA) (EC 4.2.1.17), encoded by ECP02994389_RS12655 or ECP02994389_RS20740. MetaNetX MNXR32870.
- (R)-3-hydroxybutanoyl-CoA(4-) <-> crotonoyl-CoA(4-) + H2O in the cytosol. 3-hydroxyacyl-CoA ((R)-3-hydroxybutanoyl-CoA) (EC 4.2.1.55), encoded by ECP02994389_RS22570. MetaNetX MNXR154.
- (S)-3-hydroxybutanoyl-CoA(4-) <-> crotonoyl-CoA(4-) + H2O in the cytosol. 3-hydroxyacyl-CoA dehydratase (3-hydroxybutanoyl-CoA) (EC 4.2.1.17), encoded by ECP02994389_RS12655 or ECP02994389_RS20740. MetaNetX MNXR1863.
- 2-methylcrotonoyl-CoA(4-) + H2O <-> (2S,3S)-3-hydroxy-2-methylbutanoyl-CoA(4-) in the cytosol. 2-Methylprop-2-enoyl-CoA (2-Methylbut-2-enoyl-CoA) (EC 4.2.1.17), encoded by ECP02994389_RS20740 or ECP02994389_RS12655. MetaNetX MNXR1873.
- (2S,3S)-3-hydroxy-2-methylbutanoyl-CoA(4-) + NAD+ <-> 2-methylacetoacetyl-CoA(4-) + H+ + NADH in the cytosol. 3-hydroxyacyl-CoA dehydrogenase (2-Methylacetoacetyl-CoA) (EC 1.1.1.35), encoded by unknown gene and (ECP02994389_RS12655 or ECP02994389_RS20740). MetaNetX MNXR2909.
- ATP + CoA + tetradecanoate (n-C14:0) -> AMP + Diphosphate + Tetradecanoyl-CoA (n-C14:0CoA) in the cytosol. Fatty-Acid- Coenzyme A Ligase (Tetradecanoate) (EC 6.2.1.3), encoded by ECP02994389_RS09990.
- ATP + CoA + Hexadecanoate (n-C16:0) -> AMP + Palmitoyl-CoA (n-C16:0CoA) + Diphosphate in the cytosol. C160 Fatty Acid Activation (EC 6.2.1.3), encoded by ECP02994389_RS09990.
- ATP + CoA + Hexadecenoate (n-C16:1) <-> AMP + Hexadecenoyl-CoA (n-C16:1CoA) + Diphosphate in the cytosol. Fatty-Acid- Coenzyme A Ligase (Hexadecenoate), encoded by ECP02994389_RS09990. MetaNetX MNXR99156.
- ATP + CoA + octadecanoate (n-C18:0) -> AMP + Diphosphate + Stearoyl-CoA (n-C18:0CoA) in the cytosol. C180 Fatty Acid Activation (EC 6.2.1.3), encoded by ECP02994389_RS09990.
- ATP + CoA + octadecenoate (n-C18:1) -> AMP + Octadecenoyl-CoA (n-C18:1CoA) + Diphosphate in the cytosol. C181 Fatty Acid Activation (EC 6.2.1.3), encoded by ECP02994389_RS09990.
- ATP + CoA + Fatty acid (Anteiso-C15:0) <-> fa4coa,Anteiso-C15:0 CoA Anteisopentadecanoyl-CoA + AMP + Diphosphate in the cytosol. fatty-acid--CoA ligase (ANTEISO15) (EC 6.2.1.3), encoded by ECP02994389_RS09990. MetaNetX MNXR27602.
- ATP + CoA + Fatty acid (Anteiso-C17:0) <-> fa12coa,Anteiso-C17:0 CoA Anteisoheptadecanoyl-CoA + AMP + Diphosphate in the cytosol. fatty-acid--CoA ligase (ANTEISO17) (EC 6.2.1.3), encoded by ECP02994389_RS09990. MetaNetX MNXR27605.
- ATP + CoA + Fatty acid (Iso-C14:0) <-> AMP + fa1coa,Iso-C14:0 CoA Isotetradecanoyl-CoA + Diphosphate in the cytosol. fatty-acid--CoA ligase (ISO14) (EC 6.2.1.3), encoded by ECP02994389_RS09990. MetaNetX MNXR27601.
- ATP + CoA + Fatty acid (Iso-C15:0) <-> AMP + fa3coa,Iso-C15:0 CoA Isopentadecanoyl-CoA + Diphosphate in the cytosol. fatty-acid--CoA ligase (ISO15) (EC 6.2.1.3), encoded by ECP02994389_RS09990. MetaNetX MNXR27603.
- ATP + CoA + Fatty acid (iso-C16:0) <-> AMP + fa6coa,Iso-C16:0 CoA Isohexadecanoyl-CoA + Diphosphate in the cytosol. fatty-acid--CoA ligase (ISO16) (EC 6.2.1.3), encoded by ECP02994389_RS09990. MetaNetX MNXR27604.
- ATP + CoA + Fatty acid (Iso-C17:0) <-> AMP + fa11coa, Iso-C17:0 CoA Isoheptadecanoyl-CoA + Diphosphate in the cytosol. fatty-acid--CoA ligase (ISO17) (EC 6.2.1.3), encoded by ECP02994389_RS09990. MetaNetX MNXR27606.
- Acetoacetyl-CoA + H+ + NADH <-> (S)-3-hydroxybutanoyl-CoA(4-) + NAD+ in the cytosol. 3-hydroxyacyl-CoA dehydrogenase (acetoacetyl-CoA) (EC 1.1.1.35), encoded by (ECP02994389_RS20740 or ECP02994389_RS12655) and unknown gene. MetaNetX MNXR2899.
- 3-Oxohexanoyl-CoA + H+ + NADH <-> (S)-3-Hydroxyhexanoyl-CoA + NAD+ in the cytosol. 3-hydroxyacyl-CoA dehydrogenase (3-oxohexanoyl-CoA) (EC 1.1.1.35), encoded by unknown gene and (ECP02994389_RS20740 or ECP02994389_RS12655). MetaNetX MNXR2901.
- 3-Oxooctanoyl-CoA + H+ + NADH <-> (S)-3-Hydroxyoctanoyl-CoA + NAD+ in the cytosol. 3-hydroxyacyl-CoA dehydrogenase (3-oxooctanoyl-CoA) (EC 1.1.1.35), encoded by unknown gene and (ECP02994389_RS12655 or ECP02994389_RS20740). MetaNetX MNXR2902.
- (S)-3-Hydroxyoctanoyl-CoA <-> H2O + trans-Oct-2-enoyl-CoA in the cytosol. 3-hydroxyacyl-CoA dehydratase (3-hydroxyoctanoyl-CoA) (EC 4.2.1.17), encoded by ECP02994389_RS12655 or ECP02994389_RS20740. MetaNetX MNXR1867.
- 3-Oxodecanoyl-CoA + H+ + NADH <-> (S)-3-Hydroxydecanoyl-CoA + NAD+ in the cytosol. 3-hydroxyacyl-CoA dehydrogenase (3-oxodecanoyl-CoA) (EC 1.1.1.35), encoded by unknown gene and (ECP02994389_RS20740 or ECP02994389_RS12655). MetaNetX MNXR2903.
- (S)-3-Hydroxydecanoyl-CoA <-> trans-Dec-2-enoyl-CoA + H2O in the cytosol. 3-hydroxyacyl-CoA dehydratase (3-hydroxydecanoyl-CoA) (EC 4.2.1.17), encoded by ECP02994389_RS12655 or ECP02994389_RS20740. MetaNetX MNXR1868.
- 3-Oxododecanoyl-CoA + H+ + NADH <-> (S)-3-Hydroxydodecanoyl-CoA + NAD+ in the cytosol. 3-hydroxyacyl-CoA dehydrogenase (3-oxododecanoyl-CoA) (EC 1.1.1.35), encoded by unknown gene and (ECP02994389_RS20740 or ECP02994389_RS12655). MetaNetX MNXR2904.
- (S)-3-Hydroxydodecanoyl-CoA <-> trans-Dodec-2-enoyl-CoA + H2O in the cytosol. 3-hydroxyacyl-CoA dehydratase (3-hydroxydodecanoyl-CoA) (EC 4.2.1.17), encoded by ECP02994389_RS12655 or ECP02994389_RS20740. MetaNetX MNXR1869.
- 3-Oxotetradecanoyl-CoA + H+ + NADH <-> (S)-3-Hydroxytetradecanoyl-CoA + NAD+ in the cytosol. 3-hydroxyacyl-CoA dehydrogenase (3-oxotetradecanoyl-CoA) (EC 1.1.1.35), encoded by unknown gene and (ECP02994389_RS20740 or ECP02994389_RS12655). MetaNetX MNXR2905.
- (S)-3-Hydroxytetradecanoyl-CoA <-> H2O + trans-Tetradec-2-enoyl-CoA in the cytosol. 3-hydroxyacyl-CoA dehydratase (3-hydroxytetradecanoyl-CoA) (EC 4.2.1.17), encoded by ECP02994389_RS12655 or ECP02994389_RS20740. MetaNetX MNXR1870.
- 3-oxopalmitoyl-CoA(4-) + H+ + NADH <-> (S)-3-Hydroxyhexadecanoyl-CoA + NAD+ in the cytosol. 3-hydroxyacyl-CoA dehydrogenase (3-oxohexadecanoyl-CoA) (EC 1.1.1.35), encoded by unknown gene and (ECP02994389_RS12655 or ECP02994389_RS20740). MetaNetX MNXR2906.
- (S)-3-Hydroxyhexadecanoyl-CoA <-> H2O + trans-Hexadec-2-enoyl-CoA in the cytosol. 3-hydroxyacyl-CoA dehydratase (3-hydroxyhexadecanoyl-CoA) (EC 4.2.1.17), encoded by ECP02994389_RS20740 or ECP02994389_RS12655. MetaNetX MNXR1871.
- (3S)-3-Hydroxyadipyl-CoA + NAD+ -> H+ + NADH + 3-Oxoadipyl-CoA in the cytosol. 3-hydroxyadipyl-CoA dehydrogenase (NADH) (EC 1.1.1.35), encoded by unknown gene and (ECP02994389_RS20740 or ECP02994389_RS12655). MetaNetX MNXR60328.
- Acetyl-ACP + H+ + Malonyl-[acyl-carrier protein] -> acyl carrier protein + Acetoacetyl-ACP + CO2 in the cytosol. beta-ketoacyl-ACP synthase (EC 2.3.1.41), encoded by (ECP02994389_RS06300 and ECP02994389_RS06320) or ECP02994389_RS12560. MetaNetX MNXR83172.
- Acetoacetyl-ACP + H+ + NADPH <-> (3R)-3-Hydroxyacyl-[acyl-carrier protein] + NADP+ in the cytosol. 3-oxoacyl-[acyl-carrier-protein] reductase (n-C4:0) (EC 1.1.1.100), encoded by ECP02994389_RS06310 or ECP02994389_RS22580. MetaNetX MNXR74285.
- (3R)-3-Hydroxyacyl-[acyl-carrier protein] -> But-2-enoyl-[acyl-carrier protein] + H2O in the cytosol. 3-hydroxyacyl-[acyl-carrier-protein] dehydratase (n-C4:0) (EC 4.2.1.59), no gene assigned. MetaNetX MNXR71008.
- But-2-enoyl-[acyl-carrier protein] + H+ + NADH -> Butyryl-ACP (n-C4:0ACP) + NAD+ in the cytosol. enoyl-[acyl-carrier-protein] reductase (NADH) (n-C4:0) (EC 1.3.1.9), encoded by ECP02994389_RS07605.
- Butyryl-ACP (n-C4:0ACP) + H+ + Malonyl-[acyl-carrier protein] -> 3-Oxohexanoyl-[acyl-carrier protein] + acyl carrier protein + CO2 in the cytosol. 3-oxoacyl-[acyl-carrier-protein] synthase (n-C6:0) (EC 2.3.1.41), encoded by (ECP02994389_RS06320 and ECP02994389_RS06300) or ECP02994389_RS12560. MetaNetX MNXR81385.
- 3-Oxohexanoyl-[acyl-carrier protein] + H+ + NADPH <-> (R)-3-Hydroxyhexanoyl-[acyl-carrier protein] + NADP+ in the cytosol. 3-oxoacyl-[acyl-carrier-protein] reductase (n-C6:0) (EC 1.1.1.100), encoded by ECP02994389_RS06310 or ECP02994389_RS22580. MetaNetX MNXR68190.
- (R)-3-Hydroxyhexanoyl-[acyl-carrier protein] -> H2O + trans-Hex-2-enoyl-[acyl-carrier protein] in the cytosol. 3-hydroxyacyl-[acyl-carrier-protein] dehydratase (n-C6:0) (EC 4.2.1.59), no gene assigned. MetaNetX MNXR68177.
- H+ + NADH + trans-Hex-2-enoyl-[acyl-carrier protein] -> Hexanoyl-ACP (n-C6:0ACP) + NAD+ in the cytosol. enoyl-[acyl-carrier-protein] reductase (NADH) (n-C6:0) (EC 1.3.1.9), encoded by ECP02994389_RS07605. MetaNetX MNXR68780.
- H+ + Hexanoyl-ACP (n-C6:0ACP) + Malonyl-[acyl-carrier protein] -> 3-Oxooctanoyl-[acyl-carrier protein] + acyl carrier protein + CO2 in the cytosol. 3-oxoacyl-[acyl-carrier-protein] synthase (n-C8:0) (EC 2.3.1.41), encoded by (ECP02994389_RS06300 and ECP02994389_RS06320) or ECP02994389_RS12560. MetaNetX MNXR81386.
- 3-Oxooctanoyl-[acyl-carrier protein] + H+ + NADPH <-> (R)-3-Hydroxyoctanoyl-[acyl-carrier protein] + NADP+ in the cytosol. 3-oxoacyl-[acyl-carrier-protein] reductase (n-C8:0) (EC 1.1.1.100), encoded by ECP02994389_RS22580 or ECP02994389_RS06310. MetaNetX MNXR68191.
- (R)-3-Hydroxyoctanoyl-[acyl-carrier protein] -> H2O + trans-Oct-2-enoyl-[acyl-carrier protein] in the cytosol. 3-hydroxyacyl-[acyl-carrier-protein] dehydratase (n-C8:0) (EC 4.2.1.59), no gene assigned. MetaNetX MNXR68178.
- H+ + NADH + trans-Oct-2-enoyl-[acyl-carrier protein] -> NAD+ + Octanoyl-ACP (n-C8:0ACP) in the cytosol. enoyl-[acyl-carrier-protein] reductase (NADH) (n-C8:0) (EC 1.3.1.9), encoded by ECP02994389_RS07605. MetaNetX MNXR68782.
- H+ + Malonyl-[acyl-carrier protein] + Octanoyl-ACP (n-C8:0ACP) -> 3-Oxodecanoyl-[acyl-carrier protein] + acyl carrier protein + CO2 in the cytosol. 3-oxoacyl-[acyl-carrier-protein] synthase (n-C10:0) (EC 2.3.1.41), encoded by (ECP02994389_RS06320 and ECP02994389_RS06300) or ECP02994389_RS12560. MetaNetX MNXR81380.
- 3-Oxodecanoyl-[acyl-carrier protein] + H+ + NADPH <-> (R)-3-Hydroxydecanoyl-[acyl-carrier protein] + NADP+ in the cytosol. 3-oxoacyl-[acyl-carrier-protein] reductase (n-C10:0) (EC 1.1.1.100), encoded by ECP02994389_RS22580 or ECP02994389_RS06310. MetaNetX MNXR68183.
- (R)-3-Hydroxydecanoyl-[acyl-carrier protein] -> H2O + trans-Dec-2-enoyl-[acyl-carrier protein] in the cytosol. 3-hydroxyacyl-[acyl-carrier-protein] dehydratase (n-C10:0) (EC 4.2.1.59), no gene assigned. MetaNetX MNXR68167.
- H+ + NADH + trans-Dec-2-enoyl-[acyl-carrier protein] -> Decanoyl-ACP (n-C10:0ACP) + NAD+ in the cytosol. enoyl-[acyl-carrier-protein] reductase (NADH) (n-C10:0) (EC 1.3.1.9), encoded by ECP02994389_RS07605. MetaNetX MNXR68768.
- Decanoyl-ACP (n-C10:0ACP) + H+ + Malonyl-[acyl-carrier protein] -> 3-Oxododecanoyl-[acyl-carrier protein] + acyl carrier protein + CO2 in the cytosol. 3-oxoacyl-[acyl-carrier-protein] synthase (n-C12:0) (EC 2.3.1.41), encoded by (ECP02994389_RS06300 and ECP02994389_RS06320) or ECP02994389_RS12560. MetaNetX MNXR81381.
- 3-Oxododecanoyl-[acyl-carrier protein] + H+ + NADPH <-> (R)-3-Hydroxydodecanoyl-[acyl-carrier protein] + NADP+ in the cytosol. 3-oxoacyl-[acyl-carrier-protein] reductase (n-C12:0) (EC 1.1.1.100), encoded by ECP02994389_RS06310 or ECP02994389_RS22580. MetaNetX MNXR68184.
- (R)-3-Hydroxydodecanoyl-[acyl-carrier protein] -> H2O + trans-Dodec-2-enoyl-[acyl-carrier protein] in the cytosol. 3-hydroxyacyl-[acyl-carrier-protein] dehydratase (n-C12:0) (EC 4.2.1.59), no gene assigned. MetaNetX MNXR68168.
- H+ + NADH + trans-Dodec-2-enoyl-[acyl-carrier protein] -> Dodecanoyl-ACP (n-C12:0ACP) + NAD+ in the cytosol. enoyl-[acyl-carrier-protein] reductase (NADH) (n-C12:0) (EC 1.3.1.9), encoded by ECP02994389_RS07605. MetaNetX MNXR68770.
- Dodecanoyl-ACP (n-C12:0ACP) + H+ + Malonyl-[acyl-carrier protein] -> 3-Oxotetradecanoyl-[acyl-carrier protein] + acyl carrier protein + CO2 in the cytosol. 3-oxoacyl-[acyl-carrier-protein] synthase (n-C14:0) (EC 2.3.1.41), encoded by (ECP02994389_RS06300 and ECP02994389_RS06320) or ECP02994389_RS12560. MetaNetX MNXR81382.
- 3-Oxotetradecanoyl-[acyl-carrier protein] + H+ + NADPH <-> (R)-3-Hydroxytetradecanoyl-[acyl-carrier protein] + NADP+ in the cytosol. 3-oxoacyl-[acyl-carrier-protein] reductase (n-C14:0) (EC 1.1.1.100), encoded by ECP02994389_RS06310 or ECP02994389_RS22580. MetaNetX MNXR68185.
- (R)-3-Hydroxytetradecanoyl-[acyl-carrier protein] -> H2O + trans-Tetradec-2-enoyl-[acyl-carrier protein] in the cytosol. 3-hydroxyacyl-[acyl-carrier-protein] dehydratase (n-C14:0) (EC 4.2.1.59), no gene assigned. MetaNetX MNXR68170.
- H+ + NADH + trans-Tetradec-2-enoyl-[acyl-carrier protein] -> Myristoyl-ACP (n-C14:0ACP) + NAD+ in the cytosol. enoyl-[acyl-carrier-protein] reductase (NADH) (n-C14:0) (EC 1.3.1.9), encoded by ECP02994389_RS07605. MetaNetX MNXR68773.
- H+ + Malonyl-[acyl-carrier protein] + Myristoyl-ACP (n-C14:0ACP) -> 3-Oxohexadecanoyl-[acyl-carrier protein] + acyl carrier protein + CO2 in the cytosol. 3-oxoacyl-[acyl-carrier-protein] synthase (n-C16:0) (EC 2.3.1.41), encoded by (ECP02994389_RS06320 and ECP02994389_RS06300) or ECP02994389_RS12560. MetaNetX MNXR81383.
- 3-Oxohexadecanoyl-[acyl-carrier protein] + H+ + NADPH <-> R-3-hydroxypalmitoyl-[acyl-carrier protein] + NADP+ in the cytosol. 3-oxoacyl-[acyl-carrier-protein] reductase (n-C16:0) (EC 1.1.1.100), encoded by ECP02994389_RS22580 or ECP02994389_RS06310. MetaNetX MNXR68186.
- R-3-hydroxypalmitoyl-[acyl-carrier protein] -> H2O + trans-Hexadec-2-enoyl-[acyl-carrier protein] in the cytosol. 3-hydroxyacyl-[acyl-carrier-protein] dehydratase (n-C16:0) (EC 4.2.1.59), no gene assigned. MetaNetX MNXR68172.
- H+ + NADH + trans-Hexadec-2-enoyl-[acyl-carrier protein] -> NAD+ + Palmitoyl-ACP (n-C16:0ACP) in the cytosol. enoyl-[acyl-carrier-protein] reductase (NADH) (n-C16:0) (EC 1.3.1.9), encoded by ECP02994389_RS07605. MetaNetX MNXR74372.
- H+ + Malonyl-[acyl-carrier protein] + Palmitoyl-ACP (n-C16:0ACP) -> 3-Oxooctadecanoyl-[acyl-carrier protein] + acyl carrier protein + CO2 in the cytosol. 3-oxoacyl-[acyl-carrier-protein] synthase (n-C18:0) (EC 2.3.1.41), encoded by ECP02994389_RS06300 and ECP02994389_RS06320. MetaNetX MNXR79893.
- 3-Oxooctadecanoyl-[acyl-carrier protein] + H+ + NADPH <-> (R)-3-Hydroxyoctadecanoyl-[acyl-carrier protein] + NADP+ in the cytosol. 3-oxoacyl-[acyl-carrier-protein] reductase (n-C18:0) (EC 1.1.1.100), encoded by ECP02994389_RS22580 or ECP02994389_RS06310. MetaNetX MNXR27735.
- (R)-3-Hydroxyoctadecanoyl-[acyl-carrier protein] -> H2O + trans-octadec-2-enoyl-[acyl-carrier protein] in the cytosol. 3-hydroxyacyl-[acyl-carrier-protein] dehydratase (n-C18:0) (EC 4.2.1.59), no gene assigned. MetaNetX MNXR27736.
- H+ + NADH + trans-octadec-2-enoyl-[acyl-carrier protein] -> NAD+ + Octadecanoyl-ACP (n-C18:0ACP) in the cytosol. enoyl-[acyl-carrier-protein] reductase (NADH) (n-C18:0) (EC 1.3.1.9), encoded by ECP02994389_RS07605. MetaNetX MNXR27738.